One subsystem of SRR9220662.asm1 (Gibbons-Lab/2021_microbiome_course_data), a genome-scale metabolic model of an organism or community that the file does not name: 10 reactions and 19 genes.
The model file names no subsystems; reactions are grouped by the subsystem or pathway that their identifiers have in BiGG, VMH, KEGG or MetaCyc, so a group may be only a fragment of its pathway.

1. Alanine racemase, EC 5.1.1.1
   L-Alanine <=> D-Alanine  (cytosol)
   Genes: k141_118_27 or k141_185_147 or k141_47_55

2. D-Amino acid dehydrogenase, EC 1.4.99.1
   D-Alanine + Flavin adenine dinucleotide oxidized + H2O => Flavin adenine dinucleotide reduced + Ammonium + Pyruvate  (cytosol)
   Genes: k141_47_56

3. L-alanine transaminase, EC 2.6.1.2
   2-Oxoglutarate + L-Alanine <=> L-Glutamate + Pyruvate  (cytosol)
   Genes: k141_171_129 or k141_171_54 or k141_95_20

4. Aspartate transaminase, EC 2.6.1.1
   2-Oxoglutarate + L-Aspartate <=> L-Glutamate + Oxaloacetate  (cytosol)
   Genes: k141_171_129 or k141_171_54 or k141_185_146 or k141_189_130 or k141_197_11 or k141_43_127 or k141_95_20

5. L-asparaginase, EC 3.5.1.1, 3.5.1.38, 3.5.5.4
   L-Asparagine + H2O => L-Aspartate + Ammonium  (periplasm)
   Genes: k141_118_18 or k141_197_155

6. L-asparaginase, EC 3.5.1.1, 3.5.1.38, 3.5.5.4
   L-Asparagine + H2O => L-Aspartate + Ammonium  (cytosol)
   Genes: k141_118_18 or k141_145_41 or k141_189_27 or k141_197_155

7. Asparagine synthase (glutamine-hydrolysing), EC 6.3.5.4
   L-Aspartate + ATP + L-Glutamine + H2O => AMP + L-Asparagine + L-Glutamate + H+ + Diphosphate  (cytosol)
   Genes: k141_145_41 or k141_95_81

8. Asparagine synthetase, EC 6.3.1.1, 6.3.5.4
   L-Aspartate + ATP + Ammonium => AMP + L-Asparagine + H+ + Diphosphate  (cytosol)
   Genes: k141_118_18 or k141_4_79 or k141_95_81

9. L-aspartate oxidase, EC 1.4.3.16, 1.4.3.2
   L-Aspartate + H2O + O2 => Hydrogen peroxide + Ammonium + Oxaloacetate  (cytosol)
   Genes: k141_192_4

10. L-aspartase, EC 4.3.1.1
   L-Aspartate => Fumarate + Ammonium  (cytosol)
   Genes: k141_185_64

Subsystem: Alanine and Aspartate Metabolism